A KEGG organism pathway
Organism: Streptococcus pneumoniae 670-6B (serotype 6B) (Prokaryotes > Bacteria > Bacilli > Streptococcus) (part 4 of 4)
Derived from the reference map by orthology, which does not show that the pathway is active here.

## Further reactions
* Tetrahydrobiopterin <=> 7,8-Dihydrobiopterin. Tetrahydrobiopterin + NADP+ <=> 7,8-Dihydrobiopterin + NADPH + H+ (R11765, EC 1.5.1.3). Catalysed by dihydrofolate reductase: folA.
* N-Acetylneuraminate <=> N-Acetyl-D-mannosamine. N-Acetylneuraminate <=> N-Acetyl-D-mannosamine + Pyruvate (R01811, EC 4.1.3.3). Catalysed by N-acetylneuraminate lyase: SP670_0947, SP670_1763.
* Galactosylceramide <=> GM4. Galactosylceramide + N-Acetylneuraminate <=> GM4 + H2O (R04018, EC 3.2.1.18). Catalysed by sialidase-1: SP670_0950, SP670_1773, SP670_1783.
* Propanoate <=> Propanoyl phosphate. ATP + Propanoate <=> ADP + Propanoyl phosphate (R01353, EC 2.7.2.1). Catalysed by acetate kinase: ackA.
* D-Galactosamine 6-phosphate <=> D-Tagatose 6-phosphate. D-Galactosamine 6-phosphate + H2O <=> D-Tagatose 6-phosphate + Ammonia (R08365, EC 3.5.99.-). Catalysed by D-galactosamine 6-phosphate deaminase/isomerase: SP670_0142.
* D-Tagatose 6-phosphate <=> D-Tagatose 1,6-bisphosphate. D-Tagatose 6-phosphate + ATP <=> D-Tagatose 1,6-bisphosphate + ADP (R03236, EC 2.7.1.11, 2.7.1.144). Catalysed by 6-phosphofructokinase 1: pfkA; tagatose 6-phosphate kinase: lacC (SP670_1085).
* D-Tagatose 1,6-bisphosphate <=> D-Glyceraldehyde 3-phosphate. D-Tagatose 1,6-bisphosphate <=> Glycerone phosphate + D-Glyceraldehyde 3-phosphate (R01069, EC 4.1.2.40). Catalysed by tagatose 1,6-diphosphate aldolase: lacD (SP670_1086).
* D-Tagatose 6-phosphate <=> D-Tagatose 1,6-bisphosphate. CTP + D-Tagatose 6-phosphate <=> CDP + D-Tagatose 1,6-bisphosphate (R03237, EC 2.7.1.11). Catalysed by 6-phosphofructokinase 1: pfkA.
* D-Tagatose 6-phosphate <=> D-Tagatose 1,6-bisphosphate. UTP + D-Tagatose 6-phosphate <=> UDP + D-Tagatose 1,6-bisphosphate (R03238, EC 2.7.1.11). Catalysed by 6-phosphofructokinase 1: pfkA.
* D-Tagatose 6-phosphate <=> D-Tagatose 1,6-bisphosphate. ITP + D-Tagatose 6-phosphate <=> IDP + D-Tagatose 1,6-bisphosphate (R03239, EC 2.7.1.11). Catalysed by 6-phosphofructokinase 1: pfkA.
* myo-Inositol 4-phosphate <=> myo-Inositol. myo-Inositol 4-phosphate + H2O <=> myo-Inositol + Orthophosphate (R01186, EC 3.1.3.25). Catalysed by myo-inositol-1(or 4)-monophosphatase: SP670_0894.
* Glycerone <=> Glycerone phosphate. Phosphoenolpyruvate + Glycerone <=> Pyruvate + Glycerone phosphate (R01012, EC 2.7.1.121). Catalysed by phosphoenolpyruvate---glycerone phosphotransferase subunit DhaM: SP670_1101.
* Glycerone <=> Glycerol. Glycerol + NAD+ <=> Glycerone + NADH + H+ (R01034, EC 1.1.1.6). Catalysed by glycerol dehydrogenase: SP670_0327.
* Agmatine <=> N-Carbamoylputrescine. Agmatine + H2O <=> N-Carbamoylputrescine + Ammonia (R01416, EC 3.5.3.12). Catalysed by agmatine deiminase: aguA (SP670_1398).
* N-Carbamoylputrescine <=> Putrescine. N-Carbamoylputrescine + H2O <=> Putrescine + CO2 + Ammonia (R01152, EC 3.5.1.53). Catalysed by N-carbamoylputrescine amidase: aguB (SP670_1397).
* Agmatine <=> N1-[(S)-3-amino-3-carboxypropyl]agmatine. N1-[(S)-3-amino-3-carboxypropyl]agmatine + NADP+ + H2O <=> Agmatine + L-Aspartate 4-semialdehyde + NADPH + H+ (R13291, EC 1.5.1.55). Catalysed by carboxyaminopropylagmatine dehydrogenase: lys (SP670_1400).
* N1-[(S)-3-amino-3-carboxypropyl]agmatine <=> N1-(3-Aminopropyl)agmatine. N1-[(S)-3-amino-3-carboxypropyl]agmatine <=> N1-(3-Aminopropyl)agmatine + CO2 (R13284, EC 4.1.1.127). Catalysed by carboxyaminopropylagmatine decarboxylase: nspC (SP670_1399).
* 3,4-Dihydroxymandelaldehyde <=> 3,4-Dihydroxyphenylethyleneglycol. 3,4-Dihydroxyphenylethyleneglycol + NAD+ <=> 3,4-Dihydroxymandelaldehyde + NADH + H+ (R04880, EC 1.1.1.1). Catalysed by acetaldehyde dehydrogenase / alcohol dehydrogenase: SP670_2105; alcohol dehydrogenase, propanol-preferring: SP670_0357.
* 3'-Phosphoadenylyl sulfate <=> Adenylyl sulfate. 3'-Phosphoadenylyl sulfate + H2O <=> Adenylyl sulfate + Orthophosphate (R00508, EC 3.1.3.7). Catalysed by bifunctional oligoribonuclease and PAP phosphatase NrnA: SP670_0978.
* Lactose <=> alpha-D-Glucose + D-Galactose. Lactose + H2O <=> alpha-D-Glucose + D-Galactose (R01678, EC 3.2.1.23). Catalysed by beta-galactosidase: SP670_0704.
* Lactose <=> Lactose 6'-phosphate. Protein N(pi)-phospho-L-histidine + Lactose <=> Protein histidine + Lactose 6'-phosphate (R04393, EC 2.7.1.207). Catalysed by lactose PTS system EIIA component: SP670_0555, SP670_1088; lactose PTS system EIICB component: SP670_0557, SP670_1089.
* Lactose 6'-phosphate <=> D-Galactose 6-phosphate. Lactose 6'-phosphate + H2O <=> beta-D-Glucose + D-Galactose 6-phosphate (R03256, EC 3.2.1.85). Catalysed by 6-phospho-beta-galactosidase: SP670_0556, SP670_1090.
* D-Galactose 6-phosphate <=> D-Tagatose 6-phosphate (R03240, EC 5.3.1.26). Catalysed by galactose-6-phosphate isomerase: lacA (SP670_1083), lacB (SP670_1084).
* Raffinose <=> Sucrose. Raffinose + H2O <=> D-Galactose + Sucrose (R01103, EC 3.2.1.22). Catalysed by alpha-galactosidase: SP670_1974, SP670_2306.
* Raffinose <=> Melibiose. Raffinose + H2O <=> Melibiose + D-Fructose (R02410, EC 3.2.1.26). Catalysed by beta-fructofuranosidase: SP670_1817, SP670_1872.
* Melibiose <=> D-Glucose. Melibiose + H2O <=> D-Galactose + D-Glucose (R01101, EC 3.2.1.22). Catalysed by alpha-galactosidase: SP670_1974, SP670_2306.
* Stachyose <=> D-Gal alpha 1->6D-Gal alpha 1->6D-Glucose. Stachyose + H2O <=> D-Gal alpha 1->6D-Gal alpha 1->6D-Glucose + D-Fructose (R03635, EC 3.2.1.26). Catalysed by beta-fructofuranosidase: SP670_1817, SP670_1872.
* D-Gal alpha 1->6D-Gal alpha 1->6D-Glucose <=> D-Galactose. D-Gal alpha 1->6D-Gal alpha 1->6D-Glucose + H2O <=> D-Galactose + Melibiose (R05549, EC 3.2.1.22). Catalysed by alpha-galactosidase: SP670_1974, SP670_2306.
* Raffinose <=> Stachyose. Stachyose + H2O <=> Raffinose + D-Galactose (R03634, EC 3.2.1.22). Catalysed by alpha-galactosidase: SP670_1974, SP670_2306.
* sn-Glycerol 3-phosphate <=> Glycerone phosphate. sn-Glycerol 3-phosphate + NAD+ <=> Glycerone phosphate + NADH + H+ (R00842, EC 1.1.1.94). Catalysed by glycerol-3-phosphate dehydrogenase (NAD(P)+): SP670_2231.
* sn-Glycerol 3-phosphate <=> Glycerone phosphate. sn-Glycerol 3-phosphate + NADP+ <=> Glycerone phosphate + NADPH + H+ (R00844, EC 1.1.1.94). Catalysed by glycerol-3-phosphate dehydrogenase (NAD(P)+): SP670_2231.
* sn-Glycerol 3-phosphate <=> Glycerone phosphate. sn-Glycerol 3-phosphate + Oxygen <=> Glycerone phosphate + Hydrogen peroxide (R00846, EC 1.1.3.21). Catalysed by alpha-glycerophosphate oxidase: SP670_2331.
* sn-Glycerol 3-phosphate <=> Glycerol. ATP + Glycerol <=> ADP + sn-Glycerol 3-phosphate (R00847, EC 2.7.1.30). Catalysed by glycerol kinase: glpK (SP670_2332).
* sn-Glycerol 3-phosphate <=> 1-Acyl-sn-glycerol 3-phosphate. Acyl phosphate + sn-Glycerol 3-phosphate <=> 1-Acyl-sn-glycerol 3-phosphate + Orthophosphate (R12241, EC 2.3.1.275). Catalysed by acyl phosphate:glycerol-3-phosphate acyltransferase: SP670_1473.
* 1,2-Diacyl-sn-glycerol <=> 1,2-Diacyl-3-alpha-D-glucosyl-sn-glycerol. UDP-glucose + 1,2-Diacyl-sn-glycerol <=> UDP + 1,2-Diacyl-3-alpha-D-glucosyl-sn-glycerol (R10850, EC 2.4.1.337). Catalysed by 1,2-diacylglycerol 3-alpha-glucosyltransferase: SP670_1263.
* N-Acetyl-D-glucosamine 6-phosphate <=> D-Glucosamine 6-phosphate. N-Acetyl-D-glucosamine 6-phosphate + H2O <=> D-Glucosamine 6-phosphate + Acetate (R02059, EC 3.5.1.25). Catalysed by N-acetylglucosamine-6-phosphate deacetylase: nagA (SP670_2195).
* N-Acetyl-D-glucosamine 6-phosphate <=> N-Acetyl-D-mannosamine 6-phosphate (R02087, EC 5.1.3.9). Catalysed by N-acylglucosamine-6-phosphate 2-epimerase: SP670_0946, SP670_1771.
* Lactosylceramide <=> Globotriaosylceramide. H2O + Globotriaosylceramide <=> D-Galactose + Lactosylceramide (R05961, EC 3.2.1.22). Catalysed by alpha-galactosidase: SP670_1974, SP670_2306.
* Globotriaosylceramide <=> Globoside. H2O + Globoside <=> N-Acetyl-D-galactosamine + Globotriaosylceramide (R05963, EC 3.2.1.52). Catalysed by hexosaminidase: SP670_0135, SP670_2287.
* GM3 <=> GM2. GM2 + H2O <=> GM3 + N-Acetyl-D-galactosamine (R06004, EC 3.2.1.52). Catalysed by hexosaminidase: SP670_0135, SP670_2287.
* CDP-diacylglycerol <=> Phosphatidylglycerophosphate. CDP-diacylglycerol + sn-Glycerol 3-phosphate <=> CMP + Phosphatidylglycerophosphate (R01801, EC 2.7.8.5). Catalysed by CDP-diacylglycerol---glycerol-3-phosphate 3-phosphatidyltransferase: pgsA (SP670_2366).
* Phosphatidylglycerophosphate <=> Phosphatidylglycerol. Phosphatidylglycerophosphate + H2O <=> Phosphatidylglycerol + Orthophosphate (R02029, EC 3.1.3.27). Catalysed by phosphatidylglycerophosphatase: yqeG (SP670_1843).
* Cardiolipin <=> Phosphatidylglycerol. 2 Phosphatidylglycerol <=> Cardiolipin + Glycerol (R07390, EC 2.7.8.-). Catalysed by cardiolipin synthase A/B: SP670_0274.
* D-Glucose 6-phosphate <=> D-Glucose. ATP + D-Glucose <=> ADP + D-Glucose 6-phosphate (R00299, EC 2.7.1.2). Catalysed by glucokinase: SP670_0727.
* D-Glucose 6-phosphate <=> D-Fructose 6-phosphate (R00771, EC 5.3.1.9). Catalysed by glucose-6-phosphate isomerase: pgi.
* Lactosylceramide <=> Glucosylceramide. Lactosylceramide + H2O <=> Glucosylceramide + D-Galactose (R03355, EC 3.2.1.23). Catalysed by beta-galactosidase: SP670_0704.
* Lactosylceramide sulfate <=> Gangliotriaosylceramide-II3 sulfate. Gangliotriaosylceramide-II3 sulfate + H2O <=> Lactosylceramide sulfate + N-Acetyl-D-galactosamine (R12963, EC 3.2.1.52). Catalysed by hexosaminidase: SP670_0135, SP670_2287.
* Cys-Gly <=> Glycine + L-Cysteine. Cys-Gly + H2O <=> L-Cysteine + Glycine (R00899, EC 3.4.11.2). Catalysed by aminopeptidase N: SP670_1526.
* R-S-Cysteinylglycine <=> S-Substituted L-cysteine. R-S-Cysteinylglycine + H2O <=> S-Substituted L-cysteine + Glycine (R04951, EC 3.4.11.2). Catalysed by aminopeptidase N: SP670_1526.
* Glutathione disulfide <=> Glutathione. 2 Glutathione + NADP+ <=> Glutathione disulfide + NADPH + H+ (R00115, EC 1.8.1.7). Catalysed by glutathione reductase (NADPH): gor (SP670_1541).
* Glutathione disulfide <=> Glutathione. Hydrogen peroxide + 2 Glutathione <=> Glutathione disulfide + 2 H2O (R00274, EC 1.11.1.9). Catalysed by glutathione peroxidase: SP670_0381.
* L-Fucose <=> L-Fuculose (R03163, EC 5.3.1.25, 5.3.1.3). Catalysed by L-fucose/D-arabinose isomerase: fucI (SP670_2303).
* L-Fuculose 1-phosphate <=> Glycerone phosphate. L-Fuculose 1-phosphate <=> Glycerone phosphate + (S)-Lactaldehyde (R02262, EC 4.1.2.17). Catalysed by L-fuculose-phosphate aldolase: SP670_2304.
* 4-Hydroxy-2-oxoglutarate <=> Glyoxylate. 4-Hydroxy-2-oxoglutarate <=> Pyruvate + Glyoxylate (R00470, EC 4.1.3.42). Catalysed by 2-dehydro-3-deoxyphosphogluconate aldolase / (4S)-4-hydroxy-2-oxoglutarate aldolase: SP670_0386.
* L-Asparagine <=> L-Aspartate. ATP + L-Aspartate + Ammonia <=> AMP + Diphosphate + L-Asparagine (R00483, EC 6.3.1.1). Catalysed by aspartate--ammonia ligase: asnA (SP670_2049).
* L-Asparagine <=> L-Aspartate. L-Asparagine + H2O <=> L-Aspartate + Ammonia (R00485, EC 3.5.1.1). Catalysed by L-asparaginase: SP670_2076.
* ITP <=> IMP. ITP + H2O <=> IMP + Diphosphate (R00720, EC 3.6.1.66). Catalysed by XTP/dITP diphosphohydrolase: SP670_1954.
* ITP <=> IDP. ATP + IDP <=> ADP + ITP (R00722, EC 2.7.4.6). Catalysed by nucleoside-diphosphate kinase: SP670_2038.
* Ethanol <=> Acetaldehyde. Ethanol + NAD+ <=> Acetaldehyde + NADH + H+ (R00754, EC 1.1.1.1). Catalysed by acetaldehyde dehydrogenase / alcohol dehydrogenase: SP670_2105; alcohol dehydrogenase, propanol-preferring: SP670_0357.
* ADP-ribose <=> D-Ribose 5-phosphate. ADP-ribose + H2O <=> AMP + D-Ribose 5-phosphate (R01054, EC 3.6.1.13, 3.6.1.-). Catalysed by ADP-ribose diphosphatase: SP670_1331.
* Butanal <=> Butanoyl-CoA. Butanal + CoA + NAD+ <=> Butanoyl-CoA + NADH + H+ (R01172, EC 1.2.1.10). Catalysed by acetaldehyde dehydrogenase / alcohol dehydrogenase: SP670_2105.
* O-Acetyl-L-homoserine <=> L-Homocysteine. O-Acetyl-L-homoserine + Hydrogen sulfide <=> L-Homocysteine + Acetate (R01287, EC 2.5.1.49). Catalysed by O-acetylhomoserine (thiol)-lyase: SP670_1064.
* L-Asparagine <=> 2-Oxosuccinamate. L-Asparagine + 2-Oxo acid <=> 2-Oxosuccinamate + L-Amino acid (R01346, EC 2.6.1.14). Catalysed by asparagine---oxo-acid transaminase: SP670_1628.
* Deoxycytidine <=> dCMP. dCMP + H2O <=> Deoxycytidine + Orthophosphate (R01664, EC 3.1.3.-). Catalysed by pyrimidine 5'-nucleotidase: SP670_1102.
* (R)-S-Lactoylglutathione <=> (R)-Lactate. (R)-S-Lactoylglutathione + H2O <=> Glutathione + (R)-Lactate (R01736, EC 3.1.2.6). Catalysed by hydroxyacylglutathione hydrolase: SP670_1733.
* O-Acetyl-L-homoserine <=> L-Homoserine. Acetyl-CoA + L-Homoserine <=> CoA + O-Acetyl-L-homoserine (R01776, EC 2.3.1.31). Catalysed by homoserine O-succinyltransferase/O-acetyltransferase: metA.
* O-Acetyl-L-homoserine <=> L-Homocysteine. O-Acetyl-L-homoserine + Thiosulfate + Thioredoxin + H+ <=> L-Homocysteine + Sulfite + Thioredoxin disulfide + Acetate (R02026). Catalysed by cystathionine gamma-synthase: SP670_1605; O-acetylhomoserine (thiol)-lyase: SP670_1064.
* D-Mannitol 1-phosphate <=> D-Fructose 6-phosphate. D-Mannitol 1-phosphate + NAD+ <=> D-Fructose 6-phosphate + NADH + H+ (R00758, EC 1.1.1.17). Catalysed by mannitol-1-phosphate 5-dehydrogenase: SP670_0469.
* (S)-Lactaldehyde <=> Methylglyoxal. (S)-Lactaldehyde + NAD+ <=> Methylglyoxal + NADH + H+ (R10715, EC 1.1.1.6). Catalysed by glycerol dehydrogenase: SP670_0327.
* Nicotinamide-beta-riboside <=> Nicotinamide. Nicotinamide-beta-riboside + Orthophosphate <=> Nicotinamide + alpha-D-Ribose 1-phosphate (R02294, EC 2.4.2.1). Catalysed by purine-nucleoside phosphorylase: SP670_1495; purine-nucleoside phosphorylase: deoD.
* Nicotinamide D-ribonucleotide <=> NAD+. ATP + Nicotinamide D-ribonucleotide <=> Diphosphate + NAD+ (R00137, EC 2.7.7.18). Catalysed by nicotinate-nucleotide adenylyltransferase: nadD.
* L-Rhamnulose <=> L-Rhamnulose 1-phosphate. ATP + L-Rhamnulose <=> ADP + L-Rhamnulose 1-phosphate (R03014, EC 2.7.1.5). Catalysed by rhamnulokinase: SP670_2312.
* Deoxycytidine <=> Deoxyuridine. Deoxycytidine + H2O <=> Deoxyuridine + Ammonia (R02485, EC 3.5.4.5). Catalysed by cytidine deaminase: cdd.
* Deoxyuridine <=> dUMP. ATP + Deoxyuridine <=> ADP + dUMP (R02099, EC 2.7.1.21). Catalysed by thymidine kinase: tdk.
* Deoxyuridine <=> dUMP. dUMP + H2O <=> Deoxyuridine + Orthophosphate (R02102, EC 3.1.3.-). Catalysed by pyrimidine 5'-nucleotidase: SP670_1102.
* Deoxyuridine <=> Uracil. Deoxyuridine + Orthophosphate <=> Uracil + 2-Deoxy-D-ribose 1-phosphate (R02484, EC 2.4.2.2, 2.4.2.1). Catalysed by pyrimidine-nucleoside phosphorylase: SP670_1484; purine-nucleoside phosphorylase: SP670_1495; purine-nucleoside phosphorylase: deoD.
* (R)-S-Lactoylglutathione <=> Methylglyoxal. (R)-S-Lactoylglutathione <=> Glutathione + Methylglyoxal (R02530, EC 4.4.1.5). Catalysed by lactoylglutathione lyase: SP670_1357.
* Mannitol <=> D-Mannitol 1-phosphate. Protein N(pi)-phospho-L-histidine + Mannitol <=> Protein histidine + D-Mannitol 1-phosphate (R02704, EC 2.7.1.197). Catalysed by mannitol PTS system EIIA component: SP670_0468; mannitol PTS system EIICBA or EIICB component: SP670_0466.
* beta-D-Fructose 6-phosphate <=> alpha-D-Glucose 6-phosphate. alpha-D-Glucose 6-phosphate <=> beta-D-Fructose 6-phosphate (R02740, EC 5.3.1.9). Catalysed by glucose-6-phosphate isomerase: pgi.
* 2-Deoxy-D-ribose 1-phosphate <=> 2-Deoxy-D-ribose 5-phosphate (R02749, EC 5.4.2.7). Catalysed by phosphopentomutase: deoB.
* 2-Deoxy-D-ribose 5-phosphate <=> D-Glyceraldehyde 3-phosphate. 2-Deoxy-D-ribose 5-phosphate <=> D-Glyceraldehyde 3-phosphate + Acetaldehyde (R01066, EC 4.1.2.4). Catalysed by deoxyribose-phosphate aldolase: deoC (SP670_1483).
* 3-Oxoacyl-[acyl-carrier protein] <=> (3R)-3-Hydroxyacyl-[acyl-carrier protein]. (3R)-3-Hydroxyacyl-[acyl-carrier protein] + NADP+ <=> 3-Oxoacyl-[acyl-carrier protein] + NADPH + H+ (R02767, EC 1.1.1.100). Catalysed by 3-oxoacyl-[acyl-carrier protein] reductase: fabG, SP670_1531.
* (3R)-3-Hydroxyacyl-[acyl-carrier protein] <=> trans-2,3-Dehydroacyl-[acyl-carrier protein]. (3R)-3-Hydroxyacyl-[acyl-carrier protein] <=> trans-2,3-Dehydroacyl-[acyl-carrier protein] + H2O (R10208, EC 4.2.1.59). Catalysed by 3-hydroxyacyl-[acyl-carrier-protein] dehydratase: fabZ.
* UDP-N-acetylmuramoyl-L-alanine <=> UDP-N-acetylmuramoyl-L-alanyl-D-glutamate. ATP + UDP-N-acetylmuramoyl-L-alanine + D-Glutamate <=> ADP + Orthophosphate + UDP-N-acetylmuramoyl-L-alanyl-D-glutamate (R02783, EC 6.3.2.9). Catalysed by UDP-N-acetylmuramoylalanine--D-glutamate ligase: murD (SP670_0745).
* UDP-N-acetylmuramoyl-L-alanyl-D-glutamate <=> UDP-N-acetylmuramoyl-L-alanyl-gamma-D-glutamyl-L-lysine. ATP + UDP-N-acetylmuramoyl-L-alanyl-D-glutamate + L-Lysine <=> ADP + Orthophosphate + UDP-N-acetylmuramoyl-L-alanyl-gamma-D-glutamyl-L-lysine (R02786, EC 6.3.2.7). Catalysed by UDP-N-acetylmuramoyl-L-alanyl-D-glutamate-L-lysine ligase: SP670_1613.
* UDP-N-acetylmuramoyl-L-alanyl-gamma-D-glutamyl-L-lysine <=> UDPMurNAc(oyl-L-Ala-D-gamma-Glu-L-Lys-D-Ala-D-Ala). ATP + UDP-N-acetylmuramoyl-L-alanyl-gamma-D-glutamyl-L-lysine + D-Alanyl-D-alanine <=> ADP + Orthophosphate + UDPMurNAc(oyl-L-Ala-D-gamma-Glu-L-Lys-D-Ala-D-Ala) (R04573, EC 6.3.2.10). Catalysed by UDP-N-acetylmuramoyl-tripeptide--D-alanyl-D-alanine ligase: SP670_1757.
* UDPMurNAc(oyl-L-Ala-D-gamma-Glu-L-Lys-D-Ala-D-Ala) <=> MurAc(oyl-L-Ala-D-gamma-Glu-L-Lys-D-Ala-D-Ala)-diphospho-undecaprenol. UDPMurNAc(oyl-L-Ala-D-gamma-Glu-L-Lys-D-Ala-D-Ala) + di-trans,poly-cis-Undecaprenyl phosphate <=> UMP + MurAc(oyl-L-Ala-D-gamma-Glu-L-Lys-D-Ala-D-Ala)-diphospho-undecaprenol (R05629, EC 2.7.8.13). Catalysed by phospho-N-acetylmuramoyl-pentapeptide-transferase: mraY.
* MurAc(oyl-L-Ala-D-gamma-Glu-L-Lys-D-Ala-D-Ala)-diphospho-undecaprenol <=> Undecaprenyl-diphospho-N-acetylmuramoyl-(N-acetylglucosamine)-L-alanyl-gamma-D-glutamyl-L-lysyl-D-alanyl-D-alanine. MurAc(oyl-L-Ala-D-gamma-Glu-L-Lys-D-Ala-D-Ala)-diphospho-undecaprenol + UDP-N-acetyl-alpha-D-glucosamine <=> Undecaprenyl-diphospho-N-acetylmuramoyl-(N-acetylglucosamine)-L-alanyl-gamma-D-glutamyl-L-lysyl-D-alanyl-D-alanine + UDP (R05662, EC 2.4.1.227). Catalysed by UDP-N-acetylglucosamine--N-acetylmuramyl-(pentapeptide) pyrophosphoryl-undecaprenol N-acetylglucosamine transferase: SP670_0746.
* Undecaprenyl-diphospho-N-acetylmuramoyl-(N-acetylglucosamine)-L-alanyl-gamma-D-glutamyl-L-lysyl-D-alanyl-D-alanine <=> Undecaprenyl-diphospho-N-acetylmuramoyl-(N-acetylglucosamine)-L-alanyl-D-isoglutaminyl-L-lysyl-D-alanyl-D-alanine. ATP + Undecaprenyl-diphospho-N-acetylmuramoyl-(N-acetylglucosamine)-L-alanyl-gamma-D-glutamyl-L-lysyl-D-alanyl-D-alanine + Ammonia <=> ADP + Orthophosphate + Undecaprenyl-diphospho-N-acetylmuramoyl-(N-acetylglucosamine)-L-alanyl-D-isoglutaminyl-L-lysyl-D-alanyl-D-alanine (R05030, EC 6.3.5.13). Catalysed by lipid II isoglutaminyl synthase (glutamine-hydrolysing): SP670_1673; lipid II isoglutaminyl synthase (glutamine-hydrolysing): SP670_1672.
* Undecaprenyl-diphospho-N-acetylmuramoyl-(N-acetylglucosamine)-L-alanyl-gamma-D-glutamyl-L-lysyl-D-alanyl-D-alanine <=> Undecaprenyl-diphospho-N-acetylmuramoyl-(N-acetylglucosamine)-L-alanyl-gamma-D-glutamyl-L-lysyl-(L-alanyl)-D-alanyl-D-alanine. L-Alanyl-tRNA + Undecaprenyl-diphospho-N-acetylmuramoyl-(N-acetylglucosamine)-L-alanyl-gamma-D-glutamyl-L-lysyl-D-alanyl-D-alanine <=> tRNA(Ala) + Undecaprenyl-diphospho-N-acetylmuramoyl-(N-acetylglucosamine)-L-alanyl-gamma-D-glutamyl-L-lysyl-(L-alanyl)-D-alanyl-D-alanine (R08779, EC 2.3.2.10). Catalysed by serine/alanine adding enzyme: SP670_0673.
* Undecaprenyl-diphospho-N-acetylmuramoyl-(N-acetylglucosamine)-L-alanyl-gamma-D-glutamyl-L-lysyl-(L-alanyl)-D-alanyl-D-alanine <=> Undecaprenyl-diphospho-N-acetylmuramoyl-(N-acetylglucosamine)-L-alanyl-gamma-D-glutamyl-L-lysyl-(L-alanyl-L-alanyl)-D-alanyl-D-alanine. L-Alanyl-tRNA + Undecaprenyl-diphospho-N-acetylmuramoyl-(N-acetylglucosamine)-L-alanyl-gamma-D-glutamyl-L-lysyl-(L-alanyl)-D-alanyl-D-alanine <=> tRNA(Ala) + Undecaprenyl-diphospho-N-acetylmuramoyl-(N-acetylglucosamine)-L-alanyl-gamma-D-glutamyl-L-lysyl-(L-alanyl-L-alanyl)-D-alanyl-D-alanine (R08780, EC 2.3.2.-). Catalysed by alanine adding enzyme: SP670_0674.
* XTP <=> Xanthosine 5'-phosphate. XTP + H2O <=> Xanthosine 5'-phosphate + Diphosphate (R02720, EC 3.6.1.66). Catalysed by XTP/dITP diphosphohydrolase: SP670_1954.
* Pantetheine <=> Pantetheine 4'-phosphate. ATP + Pantetheine <=> ADP + Pantetheine 4'-phosphate (R02971, EC 2.7.1.33). Catalysed by type I pantothenate kinase: coaA.
* 3-Mercaptolactate <=> Mercaptopyruvate. 3-Mercaptolactate + NAD+ <=> Mercaptopyruvate + NADH + H+ (R03104, EC 1.1.1.27). Catalysed by L-lactate dehydrogenase: SP670_1059.
* UDP-N-acetylmuramoyl-L-alanine <=> UDP-N-acetylmuramate. ATP + UDP-N-acetylmuramate + L-Alanine <=> ADP + Orthophosphate + UDP-N-acetylmuramoyl-L-alanine (R03193, EC 6.3.2.8). Catalysed by UDP-N-acetylmuramate--alanine ligase: murC (SP670_1601).
* O-Acetyl-L-homoserine <=> L-Cystathionine. O-Acetyl-L-homoserine + L-Cysteine <=> L-Cystathionine + Acetate (R03217, EC 2.5.1.48). Catalysed by cystathionine gamma-synthase: SP670_1605.
* Carbamate <=> Carbamoyl phosphate. ATP + Carbamate <=> ADP + Carbamoyl phosphate (R01395, EC 2.7.2.2, 6.3.5.5). Catalysed by carbamate kinase: arcC; carbamoyl-phosphate synthase large subunit: carB; carbamoyl-phosphate synthase small subunit: carA.
* D-Allulose 6-phosphate <=> D-Fructose 6-phosphate (R09031, EC 5.1.3.-). Catalysed by D-allulose-6-phosphate 3-epimerase: SP670_1701.
* L-Selenocysteine <=> L-Alanine + Hydrogen selenide. L-Selenocysteine + Reduced acceptor <=> Hydrogen selenide + L-Alanine + Acceptor (R03599, EC 4.4.1.16). Catalysed by cysteine desulfurase / selenocysteine lyase: SP670_1455.
* Glutaminyl-tRNA <=> L-Glutamyl-tRNA(Gln). Glutaminyl-tRNA + L-Glutamate + Orthophosphate + ADP <=> L-Glutamyl-tRNA(Gln) + L-Glutamine + ATP + H2O (R03905, EC 6.3.5.7). Catalysed by aspartyl-tRNA(Asn)/glutamyl-tRNA(Gln) amidotransferase subunit A: SP670_0512; aspartyl-tRNA(Asn)/glutamyl-tRNA(Gln) amidotransferase subunit B: SP670_0511; aspartyl-tRNA(Asn)/glutamyl-tRNA(Gln) amidotransferase subunit C: gatC (SP670_0513).
* L-Glutamyl-tRNA(Gln) <=> L-Glutamate. ATP + L-Glutamate + tRNA(Gln) <=> AMP + Diphosphate + L-Glutamyl-tRNA(Gln) (R03651, EC 6.1.1.24). Catalysed by nondiscriminating glutamyl-tRNA synthetase: gltX.
* Globoside <=> alpha-D-Galactosyl-(1->4)-beta-D-galactosyl-(1->4)-beta-D-glucosyl-(1<->1)-ceramide. alpha-D-Galactosyl-(1->4)-beta-D-galactosyl-(1->4)-beta-D-glucosyl-(1<->1)-ceramide + N-Acetyl-D-galactosamine <=> Globoside + H2O (R04184, EC 3.2.1.52). Catalysed by hexosaminidase: SP670_0135, SP670_2287.
* alpha-D-Galactosyl-(1->4)-beta-D-galactosyl-(1->4)-beta-D-glucosyl-(1<->1)-ceramide <=> Lactosylceramide. alpha-D-Galactosyl-(1->4)-beta-D-galactosyl-(1->4)-beta-D-glucosyl-(1<->1)-ceramide + H2O <=> D-Galactose + Lactosylceramide (R03618, EC 3.2.1.22). Catalysed by alpha-galactosidase: SP670_1974, SP670_2306.
* N-Acetyl-D-galactosaminyl-(N-acetylneuraminyl)-D-galactosyl-D-glucosylceramide <=> GM3. N-Acetyl-D-galactosaminyl-(N-acetylneuraminyl)-D-galactosyl-D-glucosylceramide + H2O <=> GM3 + N-Acetyl-D-galactosamine (R04586, EC 3.2.1.52). Catalysed by hexosaminidase: SP670_0135, SP670_2287.
* GM3 <=> Lactosylceramide. Lactosylceramide + N-Acetylneuraminate <=> GM3 + H2O (R03491, EC 3.2.1.18). Catalysed by sialidase-1: SP670_0950, SP670_1773, SP670_1783.
* L-Selenocysteine <=> L-Selenocystathionine. O-Phosphorylhomoserine + L-Selenocysteine <=> L-Selenocystathionine + Orthophosphate (R04944, EC 2.5.1.48). Catalysed by cystathionine gamma-synthase: SP670_1605.
* L-Selenocystathionine <=> Selenohomocysteine. L-Selenocystathionine + H2O <=> Selenohomocysteine + Ammonia + Pyruvate (R04941, EC 4.4.1.13). Catalysed by cysteine-S-conjugate beta-lyase: SP670_1604.
* Selenohomocysteine <=> L-Selenomethionine. Selenohomocysteine + 5-Methyltetrahydropteroyltri-L-glutamate <=> L-Selenomethionine + Tetrahydropteroyltri-L-glutamate (R09365, EC 2.1.1.14). Catalysed by 5-methyltetrahydropteroyltriglutamate--homocysteine methyltransferase: metE.
* L-Selenomethionine <=> Selenomethionyl-tRNA(Met). ATP + L-Selenomethionine + tRNA(Met) <=> AMP + Diphosphate + Selenomethionyl-tRNA(Met) (R04773, EC 6.1.1.10). Catalysed by methionyl-tRNA synthetase: metG (SP670_1537).
* L-Selenocysteine <=> L-Selenocystathionine. O-Succinyl-L-homoserine + L-Selenocysteine <=> L-Selenocystathionine + Succinate (R04946, EC 2.5.1.48). Catalysed by cystathionine gamma-synthase: SP670_1605.
* GA2 <=> Lactosylceramide. GA2 + H2O <=> Lactosylceramide + N-Acetyl-D-galactosamine (R03492, EC 3.2.1.52). Catalysed by hexosaminidase: SP670_0135, SP670_2287.
* trans-3-Chloroallyl aldehyde <=> trans-3-Chloro-2-propene-1-ol. trans-3-Chloro-2-propene-1-ol + NAD+ <=> trans-3-Chloroallyl aldehyde + NADH + H+ (R05233, EC 1.1.1.1). Catalysed by acetaldehyde dehydrogenase / alcohol dehydrogenase: SP670_2105; alcohol dehydrogenase, propanol-preferring: SP670_0357.
* cis-3-Chloroallyl aldehyde <=> cis-3-Chloro-2-propene-1-ol. cis-3-Chloro-2-propene-1-ol + NAD+ <=> cis-3-Chloroallyl aldehyde + NADH + H+ (R05234, EC 1.1.1.1). Catalysed by acetaldehyde dehydrogenase / alcohol dehydrogenase: SP670_2105; alcohol dehydrogenase, propanol-preferring: SP670_0357.
* 4-Chlorocatechol <=> 5-Chloro-2-hydroxymuconic semialdehyde. 4-Chlorocatechol + Oxygen <=> 5-Chloro-2-hydroxymuconic semialdehyde (R05406, EC 1.13.11.2). Catalysed by catechol 2,3-dioxygenase: SP670_0144.
* (R)-Lipoate <=> Lipoyl-AMP. ATP + (R)-Lipoate <=> Diphosphate + Lipoyl-AMP (R07770, EC 6.3.1.20). Catalysed by lipoate---protein ligase: SP670_1112.
* N-Acetyl-D-galactosamine <=> N-Acetyl-D-galactosamine 6-phosphate. N-Acetyl-D-galactosamine + Protein N(pi)-phospho-L-histidine <=> N-Acetyl-D-galactosamine 6-phosphate + Protein histidine (R08366, EC 2.7.1.-). Catalysed by N-acetylgalactosamine PTS system EIIA component: SP670_0390; N-acetylgalactosamine PTS system EIIB component: SP670_0392; N-acetylgalactosamine PTS system EIIC component: SP670_0393; N-acetylgalactosamine PTS system EIID component: SP670_0394.
* D-Galactosamine <=> D-Galactosamine 6-phosphate. D-Galactosamine + Protein N(pi)-phospho-L-histidine <=> D-Galactosamine 6-phosphate + Protein histidine (R08367, EC 2.7.1.-). Catalysed by N-acetylgalactosamine PTS system EIIA component: SP670_0390.
* Maltose 6'-phosphate <=> Maltose. Maltose 6'-phosphate + H2O <=> Maltose + Orthophosphate (R10486, EC 3.1.3.90). Catalysed by maltose 6'-phosphate phosphatase: SP670_1565.
* Propan-2-ol <=> Acetone. Propan-2-ol + NAD+ <=> Acetone + NADH + H+ (R10703, EC 1.1.1.-). Catalysed by alcohol dehydrogenase: SP670_2194.
* Propane-1,2-diol <=> Hydroxyacetone. Propane-1,2-diol + NAD+ <=> Hydroxyacetone + NADH + H+ (R10717, EC 1.1.1.6). Catalysed by glycerol dehydrogenase: SP670_0327.
* L-Allothreonine <=> L-2-Amino-3-oxobutanoic acid. L-Allothreonine + NADP+ <=> L-2-Amino-3-oxobutanoic acid + NADPH + H+ (R10851, EC 1.1.1.381). Catalysed by 3-hydroxy acid dehydrogenase / malonic semialdehyde reductase: SP670_1989.
* (S)-2-Aminobutanoate <=> 2-Oxobutanoate. (S)-2-Aminobutanoate + 2-Oxoglutarate <=> 2-Oxobutanoate + L-Glutamate (R10991, EC 2.6.1.42). Catalysed by branched-chain amino acid aminotransferase: ilvE.
* (R)-Lipoate <=> Enzyme N6-(lipoyl)lysine. ATP + (R)-Lipoate + [Lipoyl-carrier protein]-L-lysine <=> Protein N6-(lipoyl)lysine + AMP + Diphosphate (R11143, EC 6.3.1.20). Catalysed by lipoate---protein ligase: SP670_1112.
* Acyl-[acyl-carrier protein] <=> Acyl phosphate. Acyl-[acyl-carrier protein] + Orthophosphate <=> Acyl phosphate + Acyl-carrier protein (R12240, EC 2.3.1.274). Catalysed by phosphate acyltransferase: plsX (SP670_0114).
* (R)-Lipoate <=> Lipoylprotein. ATP + (R)-Lipoate + Glycine cleavage system H <=> Lipoylprotein + AMP + Diphosphate (R12433, EC 6.3.1.20). Catalysed by lipoate---protein ligase: SP670_1112.
* Dihydrolipoate <=> Dihydrolipoyl-AMP. ATP + Dihydrolipoate <=> Dihydrolipoyl-AMP + Diphosphate (R12434). Catalysed by lipoate---protein ligase: SP670_1112.
* Acyl-[acyl-carrier protein] + Malonyl-[acyl-carrier protein] <=> 3-Oxoacyl-[acyl-carrier protein] + CO2 + Acyl-carrier protein (R02768, EC 2.3.1.179). Catalysed by 3-oxoacyl-[acyl-carrier-protein] synthase II: fabF.

## Other genes on the map
* SP670_1760: penicillin-binding protein 2B [K00687]
* SP670_0953: conserved hypothetical protein [K02107]
* atpB (SP670_1592): ATP synthase F0, A subunit [K02108]
* atpF (SP670_1591): ATP synthase F0, B subunit [K02109]
* SP670_1593: conserved domain protein [K02110]
* atpA (SP670_1589): ATP synthase F1, alpha subunit [K02111; EC 7.1.2.2, 7.2.2.1]
* atpD (SP670_1587): ATP synthase F1, beta subunit [K02112; EC 7.1.2.2, 7.2.2.1]
* atpH (SP670_1590): ATP synthase F1, delta subunit [K02113]
* atpC (SP670_1586): ATP synthase F1, epsilon subunit [K02114]
* atpG (SP670_1588): ATP synthase F1, gamma subunit [K02115]
* SP670_0959: V-type ATP synthase alpha chain [K02117; EC 7.1.2.2, 7.2.2.1]
* SP670_0960: V-type ATP synthase beta chain [K02118]
* SP670_0957: ATP synthase subunit [K02119]
* SP670_0961: V-type ATPase, D subunit [K02120]
* SP670_0956: V-type sodium ATP synthase, subunit E [K02121]
* SP670_0958: ATP synthase subunit [K02122]
* SP670_0954: ATP synthase subunit I [K02123]
* SP670_0955: V-type sodium ATP synthase subunit K [K02124]
* SP670_0882: glucosamine-6-phosphate deaminase [K02564; EC 3.5.99.6]
* SP670_2239: penicillin-binding protein 1B [K03693]
* SP670_0437: penicillin-binding protein 1a [K05366; EC 2.4.99.28, 3.4.16.4]
* SP670_1452: D-alanyl-D-alanine carboxypeptidase [K07258; EC 3.4.16.4]
* SP670_0687: D-alanyl-D-alanine carboxypeptidase [K07260; EC 3.4.17.14]
* SP670_2089: penicillin-binding protein 2A [K12555; EC 2.4.99.28, 3.4.16.4]
* SP670_0405: penicillin-binding protein 2X [K12556]

Name of this pathway: Metabolic pathways - Streptococcus pneumoniae 670-6B (serotype 6B)
KEGG pathway snb01100

## Modules complete in this genome
* Valine/isoleucine biosynthesis, pyruvate => valine / 2-oxobutanoate => isoleucine (M00019)
* Cysteine biosynthesis, serine => cysteine (M00021)
* Tryptophan biosynthesis, chorismate => tryptophan (M00023)
* Riboflavin biosynthesis, plants and bacteria, GTP => riboflavin/FMN/FAD (M00125)
* C10-C20 isoprenoid biosynthesis, bacteria (M00364)
* De novo purine biosynthesis, PRPP + glutamine => IMP (M00048)
* Adenine ribonucleotide biosynthesis, IMP => ADP,ATP (M00049)
* Guanine ribonucleotide biosynthesis, IMP => GDP,GTP (M00050)
* Pyrimidine ribonucleotide biosynthesis, UMP => UDP/UTP,CDP/CTP (M00052)
* Deoxyribonucleotide biosynthesis, ADP/GDP/CDP/UDP => dATP/dGTP/dCTP/dUTP (M00053)
* C1-unit interconversion, prokaryotes (M00140)
* Glycolysis, core module involving three-carbon compounds (M00002)
* PRPP biosynthesis, ribose-5P => PRPP (M00005)
* Pentose phosphate pathway, oxidative phase, glucose-6P => ribulose-5P (M00006)
* Glycolysis (Embden-Meyerhof pathway), glucose => pyruvate (M00001)
* Proline biosynthesis, glutamate => proline (M00015)
* Methionine biosynthesis, aspartate => homoserine => methionine (M00017)
* Threonine biosynthesis, aspartate => homoserine => threonine (M00018)
* Coenzyme A biosynthesis, pantothenate => CoA (M00120)
* UDP-Glc biosynthesis, Glc => UDP-Glc (M00549)
* Ascorbate degradation, ascorbate => D-xylulose-5P (M00550)
* Galactose degradation, Leloir pathway, galactose => alpha-D-glucose-1P (M00632)
* UDP-Gal biosynthesis, Gal => UDP-Gal (M00554)
* Isoleucine biosynthesis, threonine => 2-oxobutanoate => isoleucine (M00570)
* F-type ATPase, prokaryotes and chloroplasts (M00157)
* V/A-type ATPase, prokaryotes (M00159)
* Phosphate acetyltransferase-acetate kinase pathway, acetyl-CoA => acetate (M00579)
* Fatty acid biosynthesis, initiation (M00082)
* Fatty acid biosynthesis, elongation (M00083)
* Pyruvate oxidation, pyruvate => acetyl-CoA (M00307)
* Glycogen degradation, glycogen => glucose-6P (M00855)
* dTDP-L-Rha biosynthesis, Glc-1P => dTDP-L-Rha (M00793)
* Glycogen biosynthesis, glucose-1P => glycogen/starch (M00854)
* Pyrimidine deoxyribonucleotide biosynthesis, UDP => dTTP (M00938)
* UDP-GlcNAc biosynthesis, prokaryotes, Fru-6P => UDP-GlcNAc (M00909)
* Pyridoxal phosphate biosynthesis, R5P + glyceraldehyde-3P + glutamine => pyridoxal-P (M00916)
* Thiamine salvage pathway, HMP/HET => TMP (M00899)
* UDP-MurNAc biosynthesis, Fru-6P => UDP-MurNAc (M00995)
* UDP-D-FucNAc4N biosynthesis, UDP-GlcNAc => UDP-D-FucNAc4N (M01037)

## Related pathways
* Glycolysis / Gluconeogenesis; Citrate cycle (TCA cycle); Pentose phosphate pathway; Pentose and glucuronate interconversions; Fructose and mannose metabolism; Galactose metabolism; Ascorbate and aldarate metabolism; Fatty acid biosynthesis; Mycolic acid biosynthesis; Oxidative phosphorylation; Arginine biosynthesis; Purine metabolism; Pyrimidine metabolism; Alanine, aspartate and glutamate metabolism; Glycine, serine and threonine metabolism; Monobactam biosynthesis; Cysteine and methionine metabolism; Valine, leucine and isoleucine degradation; Valine, leucine and isoleucine biosynthesis; Lysine biosynthesis; Arginine and proline metabolism; Carbapenem biosynthesis; Benzoate degradation; Phenylalanine, tyrosine and tryptophan biosynthesis; Taurine and hypotaurine metabolism; Selenocompound metabolism; Cyanoamino acid metabolism; D-Amino acid metabolism; Glutathione metabolism; Starch and sucrose metabolism; Other glycan degradation; Amino sugar and nucleotide sugar metabolism; Streptomycin biosynthesis; Polyketide sugar unit biosynthesis; Acarbose and validamycin biosynthesis; Biosynthesis of various nucleotide sugars; Exopolysaccharide biosynthesis; Peptidoglycan biosynthesis; Teichoic acid biosynthesis; Glycerolipid metabolism; Inositol phosphate metabolism; Glycerophospholipid metabolism; Sphingolipid metabolism; Pyruvate metabolism; Xylene degradation; Chloroalkane and chloroalkene degradation; Naphthalene degradation; Glyoxylate and dicarboxylate metabolism; Propanoate metabolism; Butanoate metabolism; C5-Branched dibasic acid metabolism; One carbon pool by folate; Methane metabolism; Carbon fixation by Calvin cycle; Other carbon fixation pathways; Thiamine metabolism; Riboflavin metabolism; Vitamin B6 metabolism; Nicotinate and nicotinamide metabolism; Pantothenate and CoA biosynthesis; Biotin metabolism; Lipoic acid metabolism; Folate biosynthesis; Porphyrin metabolism; Terpenoid backbone biosynthesis; Nitrogen metabolism; Sulfur metabolism
